Lipopolysaccharide biosynthesis in Neisseria gonorrhoeae TCDC-NG08107
Subsystem of Path2Models BMID000000142191, a genome-scale metabolic model of Neisseria gonorrhoeae TCDC-NG08107. It holds 17 reactions and 16 genes.
The model assigns no subsystems; reactions are grouped by the KEGG pathway of their KEGG reaction, so a group may be only a fragment of its pathway. Arrows are two-way because the pipeline did not curate directions.

1. D-glycero-beta-D-manno-heptose-7-phosphate aldose-ketose-isomerase, EC 5.3.1.28
   sedoheptulose 7-phosphate(2-) <=> D-glycero-beta-D-manno-heptose 7-phosphate  (intracellular)
   Genes: NGTW08_1818

2. D-glycero-beta-D-manno-heptose 1,7-bisphosphate 7-phosphohydrolase, EC 3.1.3.82
   D-glycero-beta-D-manno-heptose 1,7-bisphosphate + H2O <=> D-glycero-beta-D-manno-heptose 1-phosphate + phosphate  (intracellular)
   Genes: NGTW08_2054

3. R05146, EC 2.3.1.-
   (KDO)2-(lauroyl)-lipid IVA + holo-[acyl-carrier protein] <=> a dodecanoyl-[acp] + (KDO)2-lipid IVA  (intracellular)
   Genes: NGTW08_0088 or NGTW08_0132

4. CMP-3-deoxy-D-manno-oct-2-ulosonate:(KDO)-lipid IVA 3-deoxy-D-manno-oct-2-ulosonate transferase, EC 2.4.99.13
   H(+) + CMP + (KDO)2-lipid IVA <=> (KDO)-lipid IVA + CMP-3-deoxy-D-manno-octulosonate  (intracellular)
   Genes: NGTW08_1883

5. CTP:3-deoxy-D-manno-octulosonate cytidylyltransferase, EC 2.7.7.38
   H(+) + diphosphate(3-) + CMP-3-deoxy-D-manno-octulosonate <=> CTP(3-) + 3-deoxy-D-manno-octulosonate  (intracellular)
   Genes: NGTW08_0285

6. 3-Deoxy-D-manno-octulosonate-8-phosphate 8-phosphohydrolase, EC 3.1.3.45
   phosphate + 3-deoxy-D-manno-octulosonate <=> 8-phosphonato-3-deoxy-D-manno-oct-2-ulosonate(3-) + H2O  (intracellular)
   Genes: NGTW08_1516

7. phosphoenolpyruvate:D-arabinose-5-phosphate C-(1-carboxyvinyl)transferase (phosphate-hydrolysing, 2-carboxy-2-oxoethyl-forming), EC 2.5.1.55, 4.1.2.16
   D-arabinose 5-phosphate + H2O + phosphoenolpyruvate <=> 8-phosphonato-3-deoxy-D-manno-oct-2-ulosonate(3-) + phosphate  (intracellular)
   Genes: NGTW08_1006

8. CMP-3-deoxy-D-manno-oct-2-ulosonate:lipid IVA 3-deoxy-D-manno-oct-2-ulosonate transferase, EC 2.4.99.12
   H(+) + (KDO)-lipid IVA + CMP <=> lipid IVA(4-) + CMP-3-deoxy-D-manno-octulosonate  (intracellular)
   Genes: NGTW08_1883

9. ATP:2,3,2',3'-tetrakis(3-hydroxytetradecanoyl)-D-glucosaminyl-beta-D-1,6-glucosaminyl-alpha-phosphate 4-O'-phosphotransferase, EC 2.7.1.130
   H(+) + lipid IVA(4-) + ADP <=> lipid A disaccharide + ATP  (intracellular)
   Genes: NGTW08_0282

10. UDP-2,3-bis(3-hydroxytetradecanoyl)glucosamine:2,3-bis-(3-hydroxytetradecanoyl)-alpha-D-glucosaminyl-1-phosphate 2,3-bis(3-hydroxytetradecanoyl)-glucosaminyltransferase, EC 2.4.1.182
   H(+) + lipid A disaccharide + UDP <=> UDP-2,3-bis(3-hydroxytetradecanoyl)-D-glucosamine(2-) + lipid X(2-)  (intracellular)
   Genes: NGTW08_2019

11. UDP-2,3-bis[(3R)-3-hydroxymyristoyl]-alpha-D-glucosamine 2,3-bis[(3R)-3-hydroxymyristoyl]-beta-D-glucosaminyl 1-phosphate phosphohydrolase, EC 3.6.1.54
   2 H(+) + lipid X(2-) + UMP(2-) <=> UDP-2,3-bis(3-hydroxytetradecanoyl)-D-glucosamine(2-) + H2O  (intracellular)
   Genes: NGTW08_1346

12. (3R)-3-hydroxymyristoyl-[acyl-carrier protein]:UDP-3-O-[(3R)-3-hydroxymyristoyl]-alpha-D-glucosamine N-acetyltransferase, EC 2.3.1.191
   UDP-2,3-bis(3-hydroxytetradecanoyl)-D-glucosamine(2-) + holo-[acyl-carrier protein] <=> (3R)-3-Hydroxytetradecanoyl-[acyl-carrier protein] + UDP-3-O-[(3R)-3-hydroxytetradecanoyl]-D-glucosamine(1-)  (intracellular)
   Genes: NGTW08_1997

13. (R)-3-Hydroxytetradecanoly-[acyl-carrier-protein]:UDP-N-acetyl-glucosamine 3-O-(3-hydroxytetradecanoyl)transferase, EC 2.3.1.129
   UDP-3-O-[(3R)-3-hydroxytetradecanoyl]-N-acetyl-alpha-D-glucosamine + holo-[acyl-carrier protein] <=> (3R)-3-Hydroxytetradecanoyl-[acyl-carrier protein] + UDP-N-acetyl-alpha-D-glucosamine(2-)  (intracellular)
   Genes: NGTW08_1994

14. UDP-3-O-[(3R)-3-hydroxymyristoyl]-N-acetylglucosamine amidohydrolase, EC 3.5.1.108
   H2O + UDP-3-O-[(3R)-3-hydroxytetradecanoyl]-N-acetyl-alpha-D-glucosamine <=> UDP-3-O-[(3R)-3-hydroxytetradecanoyl]-D-glucosamine(1-) + acetate  (intracellular)
   Genes: NGTW08_1725 or NGTW08_1748

15. ADP-D-glycero-D-manno-heptose 6-epimerase, EC 5.1.3.20
   ADP-D-glycero-D-manno-heptose(2-) <=> ADP-L-glycero-beta-D-manno-heptose  (intracellular)
   Genes: NGTW08_0438

16. D-glycero-alpha-D-manno-heptose 1,7-bisphosphate 7-phosphohydrolase, EC 3.1.3.83
   H2O + D-glycero-alpha-D-manno-heptose 1,7-bisphosphate <=> D-glycero-alpha-D-manno-heptose 1-phosphate + phosphate  (intracellular)
   Genes: NGTW08_2054

17. D-glycero-alpha-D-manno-heptose 7-phosphate aldose-ketose-isomerase, EC 5.3.1.28
   sedoheptulose 7-phosphate(2-) <=> D-glycero-alpha-D-manno-heptose 7-phosphate  (intracellular)
   Genes: NGTW08_1818